# Cardiolipin Biosynthesis CL(8:0/a-17:0/22:0/a-25:0) (SMP0545749)

Organism: Bos taurus
Category: Metabolite Pathway / Metabolic
Propagated by homology from SMP0365881

## Reactions among these elements
1. Dihydroxyacetone phosphate + NADH => Glycerol 3-phosphate + NAD; catalyst: Glycerol-3-phosphate dehydrogenase [NAD(+)], cytoplasmic (GPD1)
2. Octanoyl-CoA + Glycerol 3-phosphate => Coenzyme A + LysoPA(8:0/0:0); catalyst: Glycerol-3-phosphate acyltransferase (GNPAT)
3. LysoPA(8:0/0:0) + Anteisoheptadecanoyl-CoA => Coenzyme A + PA(8:0/a-17:0); catalyst: 1-Acyl-sn-glycerol-3-phosphate acyltransferase epsilon

## Proteins
Glycerol-3-phosphate dehydrogenase [NAD(+)], cytoplasmic (GPD1, Q5EA88); Glycerol-3-phosphate dehydrogenase [NAD(+)], cytoplasmic (GPD1, Q2HJE6); Phosphatidate cytidylyltransferase 2 (CDS2, A0JNC1); CDP-diacylglycerol--glycerol-3-phosphate 3-phosphatidyltransferase, mitochondrial (PGS1, Q2KJ28); Glycerol-3-phosphate acyltransferase; 1-Acyl-sn-glycerol-3-phosphate acyltransferase epsilon; Phosphatidylglycerophosphatase and protein-tyrosine phosphatase 1; Cardiolipin synthase

## Genes in the diagram
GPAM, AGPAT4, PTPMT1, CRLS1

## Metabolites
Anteisoheptadecanoyl-CoA; Coenzyme A; Cytidine monophosphate; Cytidine triphosphate; Dihydroxyacetone phosphate; Glycerol 3-phosphate; Hydrogen Ion; LysoPA(8:0/0:0); NAD; NADH; Octanoyl-CoA; PA(8:0/a-17:0); PG(16:0/16:0); Phosphate; Pyrophosphate; Water

## Description
Cardiolipin (CL) is an important component of the inner mitochondrial membrane where it constitutes about 20% of the total lipid composition. It is essential for the optimal function of numerous enzymes that are involved in mitochondrial energy metabolism (Wikipedia). Cardiolipin biosynthesis occurs mainly in the mitochondria, but there also exists an alternative synthesis route for CDP-diacylglycerol that takes place in the endoplasmic reticulum. This second route may supplement this pathway. All membrane-localized enzymes are coloured dark green in the image. First, dihydroxyacetone phosphate (or glycerone phosphate) from glycolysis is used by the cytosolic enzyme glycerol-3-phosphate dehydrogenase [NAD(+)] to synthesize sn-glycerol 3-phosphate. Second, the mitochondrial outer membrane enzyme glycerol-3-phosphate acyltransferase esterifies an acyl-group to the sn-1 position of sn-glycerol 3-phosphate to form 1-acyl-sn-glycerol 3-phosphate (lysophosphatidic acid or LPA). Third, the enzyme 1-acyl-sn-glycerol-3-phosphate acyltransferase converts LPA into phosphatidic acid (PA or 1,2-diacyl-sn-glycerol 3-phosphate) by esterifying an acyl-group to the sn-2 position of the glycerol backbone. PA is then transferred to the inner mitochondrial membrane to continue cardiolipin synthesis. Fourth, magnesium-dependent phosphatidate cytidylyltransferase catalyzes the conversion of PA into CDP-diacylglycerol. Fifth, CDP-diacylglycerol--glycerol-3-phosphate 3-phosphatidyltransferase synthesizes phosphatidylglycerophosphate (PGP). Sixth, phosphatidylglycerophosphatase and protein-tyrosine phosphatase dephosphorylates PGP to form phosphatidylglycerol (PG). Last, cardiolipin synthase catalyzes the synthesis of cardiolipin by transferring a phosphatidyl group from a second CDP-diacylglycerol to PG. It requires a divalent metal cation cofactor.

## References
PMID 16305752, PMID 16276094, PMID 19393038